A KEGG organism pathway
Organism: Polynucleobacter ibericus (Prokaryotes > Bacteria > Betaproteobacteria > Polynucleobacter) (part 4 of 6)
Derived from the reference map by orthology, which does not show that the pathway is active here.

[Reaction sequence 52]
8. 4-Amino-5-hydroxymethyl-2-methylpyrimidine diphosphate + 2-(2-Carboxy-4-methylthiazol-5-yl)ethyl phosphate <=> Thiamin monophosphate. 4-Amino-5-hydroxymethyl-2-methylpyrimidine diphosphate + 2-(2-Carboxy-4-methylthiazol-5-yl)ethyl phosphate <=> Thiamin monophosphate + Diphosphate + CO2 (R10712, EC 2.5.1.3). Catalysed by thiamine-phosphate pyrophosphorylase: thiE (AOC20_04415).
9. Thiamin monophosphate <=> Thiamin diphosphate. ATP + Thiamin monophosphate <=> ADP + Thiamin diphosphate (R00617, EC 2.7.4.16). Catalysed by thiamine-monophosphate kinase: thiL (AOC20_01190).

[Reaction sequence 53 (genes listed for only part of it)]
1. D-Erythrose 4-phosphate <=> 4-Phospho-D-erythronate. Reaction R01825. No gene is listed for this step.
2. 4-Phospho-D-erythronate <=> 2-Oxo-3-hydroxy-4-phosphobutanoate. Reaction R04210. No gene is listed for this step.
3. 2-Oxo-3-hydroxy-4-phosphobutanoate <=> O-Phospho-4-hydroxy-L-threonine. O-Phospho-4-hydroxy-L-threonine + 2-Oxoglutarate <=> 2-Oxo-3-hydroxy-4-phosphobutanoate + L-Glutamate (R05085, EC 2.6.1.52). Catalysed by phosphoserine aminotransferase: serC (AOC20_07310).
4. O-Phospho-4-hydroxy-L-threonine <=> 2-Amino-3-oxo-4-phosphonooxybutyrate. O-Phospho-4-hydroxy-L-threonine + NAD+ <=> 2-Amino-3-oxo-4-phosphonooxybutyrate + NADH + H+ (R05681, EC 1.1.1.262). Catalysed by 4-hydroxythreonine-4-phosphate dehydrogenase: pdxA (AOC20_08625).
5. 2-Amino-3-oxo-4-phosphonooxybutyrate <=> 3-Amino-2-oxopropyl phosphate. 2-Amino-3-oxo-4-phosphonooxybutyrate <=> 3-Amino-2-oxopropyl phosphate + CO2 (R07406, EC 1.1.1.262). Catalysed by 4-hydroxythreonine-4-phosphate dehydrogenase: pdxA.
6. 3-Amino-2-oxopropyl phosphate <=> Pyridoxine phosphate. 3-Amino-2-oxopropyl phosphate + 1-Deoxy-D-xylulose 5-phosphate <=> Pyridoxine phosphate + Orthophosphate + 2 H2O (R05838, EC 2.6.99.2). Catalysed by pyridoxine 5-phosphate synthase: pdxJ (AOC20_02195).
7. Pyridoxine phosphate <=> Pyridoxal phosphate. Pyridoxine phosphate + Oxygen <=> Hydrogen peroxide + Pyridoxal phosphate (R00278, EC 1.4.3.5). Catalysed by pyridoxamine 5'-phosphate oxidase: pdxH (AOC20_06535).

[Reaction sequence 54 (genes listed for only part of it)]
1. Oxaloacetate + Propanoyl-CoA <=> 2-Methylcitrate. Reaction R00931. No gene is listed for this step.
2. 2-Methylcitrate <=> 2-Methyl-trans-aconitate. Reaction R11263. No gene is listed for this step.
3. 2-Methyl-trans-aconitate <=> (Z)-But-2-ene-1,2,3-tricarboxylate. Reaction R11264. No gene is listed for this step.
4. (Z)-But-2-ene-1,2,3-tricarboxylate <=> (2S,3R)-3-Hydroxybutane-1,2,3-tricarboxylate. (2S,3R)-3-Hydroxybutane-1,2,3-tricarboxylate <=> (Z)-But-2-ene-1,2,3-tricarboxylate + H2O (R04425, EC 4.2.1.99). Catalysed by aconitate hydratase 2 / 2-methylisocitrate dehydratase: AOC20_04675.
5. (2S,3R)-3-Hydroxybutane-1,2,3-tricarboxylate <=> Succinate. (2S,3R)-3-Hydroxybutane-1,2,3-tricarboxylate <=> Pyruvate + Succinate (R00409, EC 4.1.3.30). Catalysed by isocitrate/methylisocitrate lyase: aceA.
6. Succinate <=> Fumarate. Reaction R02164 (AOC20_03710, AOC20_03715, sdhC, sdhD), as in step 8 of reaction sequence 3.
7. Fumarate <=> (S)-Malate. Reaction R01082 (AOC20_05635), as in step 9 of reaction sequence 3.
8. (S)-Malate <=> Oxaloacetate. Reaction R00342 (AOC20_03690), as in step 10 of reaction sequence 3.

[Reaction sequence 55 (genes listed for only part of it)]
1. L-Leucine <=> 4-Methyl-2-oxopentanoate. L-Leucine + 2-Oxoglutarate <=> 4-Methyl-2-oxopentanoate + L-Glutamate (R01090, EC 2.6.1.42). Catalysed by branched-chain amino acid aminotransferase: AOC20_08420.
2. 4-Methyl-2-oxopentanoate + Enzyme N6-(lipoyl)lysine => [Dihydrolipoyllysine-residue (2-methylpropanoyl)transferase] S-(3-methylbutanoyl)dihydrolipoyllysine. Reaction R07601 then R07602. No gene is listed for this step.
3. [Dihydrolipoyllysine-residue (2-methylpropanoyl)transferase] S-(3-methylbutanoyl)dihydrolipoyllysine <=> 3-Methylbutanoyl-CoA + Enzyme N6-(dihydrolipoyl)lysine. Reaction R04097. No gene is listed for this step.
4. Enzyme N6-(dihydrolipoyl)lysine <=> Enzyme N6-(lipoyl)lysine. Reaction R07618 (lpdA), as in step 6 of reaction sequence 3.
5. From the product of step 3: 3-Methylbutanoyl-CoA <=> 3-Methylcrotonyl-CoA. 3-Methylbutanoyl-CoA + FAD <=> 3-Methylcrotonyl-CoA + FADH2 (R04095, EC 1.3.8.7). Catalysed by acyl-CoA dehydrogenase: AOC20_02920.
6. 3-Methylcrotonyl-CoA <=> 3-Methylglutaconyl-CoA. Reaction R04138. No gene is listed for this step.
7. 3-Methylglutaconyl-CoA <=> (S)-3-Hydroxy-3-methylglutaryl-CoA. Reaction R02085. No gene is listed for this step.
8. (S)-3-Hydroxy-3-methylglutaryl-CoA <=> Acetoacetate. (S)-3-Hydroxy-3-methylglutaryl-CoA <=> Acetyl-CoA + Acetoacetate (R01360, EC 4.1.3.4). Catalysed by hydroxymethylglutaryl-CoA lyase: AOC20_07045.

[Reaction sequence 56 (genes listed for only part of it)]
1. L-Valine <=> 3-Methyl-2-oxobutanoic acid. Reaction R01214 (AOC20_08420), as in step 5 of reaction sequence 4.
2. 3-Methyl-2-oxobutanoic acid <=> 2-Dehydropantoate. 5,10-Methylenetetrahydrofolate + 3-Methyl-2-oxobutanoic acid + H2O <=> Tetrahydrofolate + 2-Dehydropantoate (R01226, EC 2.1.2.11). Catalysed by 3-methyl-2-oxobutanoate hydroxymethyltransferase: panB (AOC20_08175).
3. 2-Dehydropantoate <=> (R)-Pantoate. (R)-Pantoate + NADP+ <=> 2-Dehydropantoate + NADPH + H+ (R02472, EC 1.1.1.169). Catalysed by 2-dehydropantoate 2-reductase: AOC20_01025.
4. New starting compound: L-Aspartate <=> beta-Alanine. Reaction R00489. No gene is listed for this step.
5. (R)-Pantoate + beta-Alanine <=> Pantothenate. ATP + (R)-Pantoate + beta-Alanine <=> AMP + Diphosphate + Pantothenate (R02473, EC 6.3.2.1). Catalysed by pantoate--beta-alanine ligase: AOC20_06625.

[Reaction sequence 57 (genes listed for only part of it)]
1. AMP <=> IMP. Reaction R00181. No gene is listed for this step.
2. IMP <=> Inosine. IMP + H2O <=> Inosine + Orthophosphate (R01126, EC 3.1.3.5). Catalysed by 5'-nucleotidase: AOC20_05560, AOC20_08795; 5'/3'-nucleotidase: surE (AOC20_03310).
3. From the substrate of step 1: AMP <=> Adenosine. AMP + H2O <=> Adenosine + Orthophosphate (R00183, EC 3.1.3.5). Catalysed by 5'-nucleotidase: AOC20_05560, AOC20_08795; 5'/3'-nucleotidase: surE.
4. Adenosine <=> Inosine. Adenosine + H2O <=> Inosine + Ammonia (R01560, EC 3.5.4.4). Catalysed by purine-nucleoside/S-methyl-5'-thioadenosine phosphorylase / adenosine deaminase: pgeF (AOC20_04570).
5. Inosine <=> Hypoxanthine. Inosine + Orthophosphate <=> Hypoxanthine + alpha-D-Ribose 1-phosphate (R01863, EC 2.4.2.1). Catalysed by purine-nucleoside/S-methyl-5'-thioadenosine phosphorylase / adenosine deaminase: pgeF; purine/pyrimidine-nucleoside phosphorylase: AOC20_08100.
6. Hypoxanthine <=> Xanthine. Reaction R01768 or R01769. No gene is listed for this step.
7. Xanthine <=> Urate. Reaction R02103 or R02107. No gene is listed for this step.

[Reaction sequence 58 (genes listed for only part of it)]
1. Tetrahydrofolate <=> 5,10-Methylenetetrahydrofolate. Reaction R00945 (AOC20_01475), as in step 1 of reaction sequence 50.
2. 5,10-Methylenetetrahydrofolate <=> 5,10-Methenyltetrahydrofolate. 5,10-Methylenetetrahydrofolate + NADP+ <=> 5,10-Methenyltetrahydrofolate + NADPH (R01220, EC 1.5.1.5). Catalysed by methylenetetrahydrofolate dehydrogenase (NADP+) / methenyltetrahydrofolate cyclohydrolase: folD (AOC20_03565).
3. 5,10-Methenyltetrahydrofolate <=> 10-Formyltetrahydrofolate. 5,10-Methenyltetrahydrofolate + H2O <=> 10-Formyltetrahydrofolate + H+ (R01655, EC 3.5.4.9). Catalysed by methylenetetrahydrofolate dehydrogenase (NADP+) / methenyltetrahydrofolate cyclohydrolase: folD.
4. 10-Formyltetrahydrofolate <=> Tetrahydrofolate. Reaction R00943. No gene is listed for this step.

[Reaction sequence 59 (genes listed for only part of it)]
1. Pyruvate <=> (R)-2-Methylmalate. Reaction R07399. No gene is listed for this step.
2. (R)-2-Methylmalate <=> 2-Methylmaleate. (R)-2-Methylmalate <=> 2-Methylmaleate + H2O (R03896, EC 4.2.1.35). Catalysed by 3-isopropylmalate/(R)-2-methylmalate dehydratase large subunit: leuC; 3-isopropylmalate/(R)-2-methylmalate dehydratase small subunit: leuD.
3. 2-Methylmaleate <=> D-erythro-3-Methylmalate. 2-Methylmaleate + H2O <=> D-erythro-3-Methylmalate (R03898, EC 4.2.1.35). Catalysed by 3-isopropylmalate/(R)-2-methylmalate dehydratase large subunit: leuC; 3-isopropylmalate/(R)-2-methylmalate dehydratase small subunit: leuD.
4. D-erythro-3-Methylmalate <=> 2-Oxobutanoate. 2-Oxobutanoate + CO2 + NADH + H+ <=> D-erythro-3-Methylmalate + NAD+ (R00994, EC 1.1.1.85). Catalysed by 3-isopropylmalate dehydrogenase: leuB.

[Reaction sequence 60 (genes listed for only part of it)]
1. UDP-glucose <=> UDP-glucuronate. UDP-glucose + H2O + 2 NAD+ <=> UDP-glucuronate + 2 NADH + 2 H+ (R00286, EC 1.1.1.22). Catalysed by UDPglucose 6-dehydrogenase: AOC20_07265.
2. UDP-glucuronate <=> UDP-L-Ara4O. Reaction R07658. No gene is listed for this step.
3. UDP-L-Ara4O <=> UDP-L-Ara4N. Reaction R07659. No gene is listed for this step.
4. UDP-L-Ara4N <=> UDP-L-Ara4FN. Reaction R07660. No gene is listed for this step.
5. UDP-L-Ara4FN <=> Undecaprenyl phosphate alpha-L-Ara4FN. UDP-L-Ara4FN + di-trans,poly-cis-Undecaprenyl phosphate <=> Undecaprenyl phosphate alpha-L-Ara4FN + UDP (R07661, EC 2.4.2.53). Catalysed by undecaprenyl-phosphate 4-deoxy-4-formamido-L-arabinose transferase: AOC20_02315.
6. Undecaprenyl phosphate alpha-L-Ara4FN <=> Undecaprenyl phosphate alpha-L-Ara4N. Undecaprenyl phosphate alpha-L-Ara4FN + H2O <=> Undecaprenyl phosphate alpha-L-Ara4N + Formate (R07662, EC 3.5.1.-). Catalysed by undecaprenyl phosphate-alpha-L-ara4FN deformylase: AOC20_02300.

[Reaction sequence 61 (genes listed for only part of it)]
1. Acetyl-CoA <=> Acetoacetyl-CoA. 2 Acetyl-CoA <=> CoA + Acetoacetyl-CoA (R00238, EC 2.3.1.9). Catalysed by acetyl-CoA C-acetyltransferase: AOC20_04595.
2. Acetoacetyl-CoA + Acetyl-CoA <=> (S)-3-Hydroxy-3-methylglutaryl-CoA. Reaction R01978. No gene is listed for this step.
3. (S)-3-Hydroxy-3-methylglutaryl-CoA <=> Acetoacetate + Acetyl-CoA. Reaction R01360 (AOC20_07045), as in step 8 of reaction sequence 55.
4. Acetoacetate <=> (R)-3-Hydroxybutanoate. (R)-3-Hydroxybutanoate + NAD+ <=> Acetoacetate + NADH + H+ (R01361, EC 1.1.1.30). Catalysed by 3-hydroxybutyrate dehydrogenase: AOC20_02930.
5. From the product of step 3: Acetoacetate <=> Acetone. Reaction R01366. No gene is listed for this step.

[Reaction sequence 62 (genes listed for only part of it)]
1. 5-(2-Hydroxyethyl)-4-methylthiazole <=> 4-Methyl-5-(2-phosphooxyethyl)thiazole. Reaction R04448. No gene is listed for this step.
2. New starting compound: 4-Amino-5-hydroxymethyl-2-methylpyrimidine <=> 4-Amino-2-methyl-5-(phosphooxymethyl)pyrimidine. ATP + 4-Amino-5-hydroxymethyl-2-methylpyrimidine <=> ADP + 4-Amino-2-methyl-5-(phosphooxymethyl)pyrimidine (R03471, EC 2.7.1.49). Catalysed by hydroxymethylpyrimidine/phosphomethylpyrimidine kinase: thiD.
3. 4-Amino-2-methyl-5-(phosphooxymethyl)pyrimidine <=> 4-Amino-5-hydroxymethyl-2-methylpyrimidine diphosphate. Reaction R04509 (thiD), as in step 7 of reaction sequence 52.
4. 4-Amino-5-hydroxymethyl-2-methylpyrimidine diphosphate + 4-Methyl-5-(2-phosphooxyethyl)thiazole <=> Thiamin monophosphate. 4-Amino-5-hydroxymethyl-2-methylpyrimidine diphosphate + 4-Methyl-5-(2-phosphooxyethyl)thiazole <=> Diphosphate + Thiamin monophosphate (R03223, EC 2.5.1.3). Catalysed by thiamine-phosphate pyrophosphorylase: thiE.

[Reaction sequence 63 (genes listed for only part of it)]
1. 3-Phospho-D-glycerate <=> 3-Phosphonooxypyruvate. Reaction R01513. No gene is listed for this step.
2. 3-Phosphonooxypyruvate <=> O-Phospho-L-serine. O-Phospho-L-serine + 2-Oxoglutarate <=> 3-Phosphonooxypyruvate + L-Glutamate (R04173, EC 2.6.1.52). Catalysed by phosphoserine aminotransferase: serC.
3. O-Phospho-L-serine <=> L-Serine. O-Phospho-L-serine + H2O <=> L-Serine + Orthophosphate (R00582, EC 3.1.3.3). Catalysed by phosphoserine phosphatase: serB (AOC20_04600).

[Reaction sequence 64 (genes listed for only part of it)]
1. Dimethylallyl diphosphate + Isopentenyl diphosphate <=> Geranyl diphosphate. Dimethylallyl diphosphate + Isopentenyl diphosphate <=> Diphosphate + Geranyl diphosphate (R01658, EC 2.5.1.1). Catalysed by farnesyl diphosphate synthase: AOC20_07880.
2. Geranyl diphosphate + Isopentenyl diphosphate <=> trans,trans-Farnesyl diphosphate. Geranyl diphosphate + Isopentenyl diphosphate <=> Diphosphate + trans,trans-Farnesyl diphosphate (R02003, EC 2.5.1.10). Catalysed by farnesyl diphosphate synthase: AOC20_07880.
3. trans,trans-Farnesyl diphosphate + Isopentenyl diphosphate <=> Geranylgeranyl diphosphate. Reaction R02061. No gene is listed for this step.

[Reaction sequence 65 (genes listed for only part of it)]
1. L-Methionine <=> S-Adenosyl-L-methionine. Orthophosphate + Diphosphate + S-Adenosyl-L-methionine <=> ATP + L-Methionine + H2O (R00177, EC 2.5.1.6). Catalysed by S-adenosylmethionine synthetase: AOC20_09310.
2. S-Adenosyl-L-methionine <=> S-Adenosyl-L-homocysteine. Reaction R04858. No gene is listed for this step.
3. S-Adenosyl-L-homocysteine <=> L-Homocysteine. S-Adenosyl-L-homocysteine + H2O <=> Adenosine + L-Homocysteine (R00192, EC 3.13.2.1). Catalysed by adenosylhomocysteinase: AOC20_09305.
4. L-Serine + L-Homocysteine <=> L-Cystathionine. Reaction R01290. No gene is listed for this step.

[Reaction sequence 66 (genes listed for only part of it)]
1. L-Arginine <=> Agmatine. L-Arginine <=> Agmatine + CO2 (R00566, EC 4.1.1.19). Catalysed by arginine decarboxylase: AOC20_06590.
2. Agmatine <=> Putrescine. Reaction R01157. No gene is listed for this step.
3. New starting compound: S-Adenosyl-L-methionine <=> S-Adenosylmethioninamine. Reaction R00178. No gene is listed for this step.
4. S-Adenosylmethioninamine + Putrescine <=> Spermidine. S-Adenosylmethioninamine + Putrescine <=> 5'-Methylthioadenosine + Spermidine (R01920, EC 2.5.1.16). Catalysed by spermidine synthase: AOC20_04670.

[Reaction sequence 67 (genes listed for only part of it)]
1. Propanoyl-CoA <=> (S)-Methylmalonyl-CoA. ATP + Propanoyl-CoA + HCO3- <=> ADP + Orthophosphate + (S)-Methylmalonyl-CoA (R01859, EC 6.4.1.3). Catalysed by propionyl-CoA carboxylase alpha subunit: accC (AOC20_04525); propionyl-CoA carboxylase beta subunit: AOC20_04520.
2. (S)-Methylmalonyl-CoA <=> (R)-Methylmalonyl-CoA. Reaction R02765. No gene is listed for this step.
3. (R)-Methylmalonyl-CoA <=> Succinyl-CoA (R00833, EC 5.4.99.2). Catalysed by methylmalonyl-CoA mutase: scpA (AOC20_04510).

[Reaction sequence 68 (genes listed for only part of it)]
1. alpha-D-Glucose <=> alpha-D-Glucose 6-phosphate. Reaction R01786 or R02189. No gene is listed for this step.
2. alpha-D-Glucose 6-phosphate <=> D-Glucose 1-phosphate. D-Glucose 1-phosphate <=> alpha-D-Glucose 6-phosphate (R00959, EC 5.4.2.2). Catalysed by phosphomannomutase / phosphoglucomutase: AOC20_05380.
3. D-Glucose 1-phosphate <=> UDP-glucose. UTP + D-Glucose 1-phosphate <=> Diphosphate + UDP-glucose (R00289, EC 2.7.7.9). Catalysed by UTP--glucose-1-phosphate uridylyltransferase: galU (AOC20_07940).

[Reaction sequence 69 (genes listed for only part of it)]
1. UDP-N-acetyl-alpha-D-glucosamine <=> N-Acetyl-D-mannosamine. UDP-N-acetyl-alpha-D-glucosamine + H2O <=> N-Acetyl-D-mannosamine + UDP (R00414, EC 3.2.1.183). Catalysed by UDP-N-acetylglucosamine 2-epimerase (hydrolysing): neuC (AOC20_01695).
2. N-Acetyl-D-mannosamine <=> N-Acetylneuraminate. N-Acetylneuraminate + Orthophosphate <=> N-Acetyl-D-mannosamine + Phosphoenolpyruvate + H2O (R01804, EC 2.5.1.56). Catalysed by N-acetylneuraminate synthase: AOC20_01690.
3. N-Acetylneuraminate <=> CMP-N-acetylneuraminate. Reaction R01117. No gene is listed for this step.

[Reaction sequence 70 (genes listed for only part of it)]
1. GMP <=> Guanosine. GMP + H2O <=> Guanosine + Orthophosphate (R01227, EC 3.1.3.5). Catalysed by 5'-nucleotidase: AOC20_05560, AOC20_08795; 5'/3'-nucleotidase: surE.
2. Guanosine <=> Guanine. Guanosine + Orthophosphate <=> Guanine + alpha-D-Ribose 1-phosphate (R02147, EC 2.4.2.1). Catalysed by purine-nucleoside/S-methyl-5'-thioadenosine phosphorylase / adenosine deaminase: pgeF; purine/pyrimidine-nucleoside phosphorylase: AOC20_08100.
3. Guanine <=> Xanthine. Reaction R01676. No gene is listed for this step.
4. Xanthine <=> Urate. Reaction R02103 or R02107. No gene is listed for this step.

[Reaction sequence 71 (genes listed for only part of it)]
1. Sedoheptulose 7-phosphate <=> D-glycero-alpha-D-manno-Heptose 7-phosphate (R09769, EC 5.3.1.28). Catalysed by D-sedoheptulose 7-phosphate isomerase: AOC20_00170.
2. D-glycero-alpha-D-manno-Heptose 7-phosphate <=> D-glycero-alpha-D-manno-Heptose 1,7-bisphosphate. Reaction R09770. No gene is listed for this step.
3. D-glycero-alpha-D-manno-Heptose 1,7-bisphosphate <=> D-glycero-alpha-D-manno-Heptose 1-phosphate. D-glycero-alpha-D-manno-Heptose 1,7-bisphosphate + H2O <=> D-glycero-alpha-D-manno-Heptose 1-phosphate + Orthophosphate (R09771, EC 3.1.3.83). Catalysed by D-glycero-D-manno-heptose 1,7-bisphosphate phosphatase: gmhB.
4. D-glycero-alpha-D-manno-Heptose 1-phosphate <=> GDP-D-glycero-alpha-D-manno-heptose. Reaction R09772. No gene is listed for this step.

[Reaction sequence 72 (genes listed for only part of it)]
1. S,S-Dimethyl-beta-propiothetin <=> 3-(Methylthio)propanoate. Reaction R10333. No gene is listed for this step.
2. 3-(Methylthio)propanoate <=> 3-(Methylthio)propanoyl-CoA. ATP + 3-(Methylthio)propanoate + CoA <=> AMP + Diphosphate + 3-(Methylthio)propanoyl-CoA (R10820, EC 6.2.1.44). Catalysed by 3-(methylthio)propionyl---CoA ligase: AOC20_07230.
3. 3-(Methylthio)propanoyl-CoA <=> 3-(Methylthio)acryloyl-CoA. 3-(Methylthio)propanoyl-CoA + Acceptor <=> 3-(Methylthio)acryloyl-CoA + Reduced acceptor (R11130, EC 1.3.99.41). Catalysed by 3-(methylsulfanyl)propanoyl-CoA dehydrogenase: AOC20_07215.
4. 3-(Methylthio)acryloyl-CoA <=> Methanethiol + Acetaldehyde. Reaction R10936. No gene is listed for this step.

[Further reactions]
  Palmitoyl-CoA <=> trans-Hexadec-2-enoyl-CoA. Palmitoyl-CoA + FAD <=> trans-Hexadec-2-enoyl-CoA + FADH2 (R01279, EC 1.3.8.7). Catalysed by acyl-CoA dehydrogenase: AOC20_02920.
  trans-Hexadec-2-enoyl-CoA <=> (S)-3-Hydroxyhexadecanoyl-CoA. (S)-3-Hydroxyhexadecanoyl-CoA <=> trans-Hexadec-2-enoyl-CoA + H2O (R04738, EC 4.2.1.17). Catalysed by enoyl-CoA hydratase: AOC20_00835.
  Tetradecanoyl-CoA <=> trans-Tetradec-2-enoyl-CoA. Tetradecanoyl-CoA + FAD <=> trans-Tetradec-2-enoyl-CoA + FADH2 (R03990, EC 1.3.8.7). Catalysed by acyl-CoA dehydrogenase: AOC20_02920.
  trans-Tetradec-2-enoyl-CoA <=> (S)-3-Hydroxytetradecanoyl-CoA. (S)-3-Hydroxytetradecanoyl-CoA <=> trans-Tetradec-2-enoyl-CoA + H2O (R04740, EC 4.2.1.17). Catalysed by enoyl-CoA hydratase: AOC20_00835.
  Lauroyl-CoA <=> 2-trans-Dodecenoyl-CoA. Lauroyl-CoA + FAD <=> 2-trans-Dodecenoyl-CoA + FADH2 (R03857, EC 1.3.8.7). Catalysed by acyl-CoA dehydrogenase: AOC20_02920.
  2-trans-Dodecenoyl-CoA <=> (S)-3-Hydroxydodecanoyl-CoA. (S)-3-Hydroxydodecanoyl-CoA <=> 2-trans-Dodecenoyl-CoA + H2O (R04170, EC 4.2.1.17). Catalysed by enoyl-CoA hydratase: AOC20_00835.
  Decanoyl-CoA <=> trans-Dec-2-enoyl-CoA. Decanoyl-CoA + FAD <=> trans-Dec-2-enoyl-CoA + FADH2 (R04754, EC 1.3.8.7). Catalysed by acyl-CoA dehydrogenase: AOC20_02920.
  trans-Dec-2-enoyl-CoA <=> (S)-Hydroxydecanoyl-CoA. (S)-Hydroxydecanoyl-CoA <=> trans-Dec-2-enoyl-CoA + H2O (R04744, EC 4.2.1.17). Catalysed by enoyl-CoA hydratase: AOC20_00835.
  Octanoyl-CoA <=> trans-Oct-2-enoyl-CoA. Octanoyl-CoA + FAD <=> trans-Oct-2-enoyl-CoA + FADH2 (R03777, EC 1.3.8.7). Catalysed by acyl-CoA dehydrogenase: AOC20_02920.
  trans-Oct-2-enoyl-CoA <=> (S)-3-Hydroxyoctanoyl-CoA. (S)-3-Hydroxyoctanoyl-CoA <=> trans-Oct-2-enoyl-CoA + H2O (R04746, EC 4.2.1.17). Catalysed by enoyl-CoA hydratase: AOC20_00835.
  Hexanoyl-CoA <=> trans-Hex-2-enoyl-CoA. Hexanoyl-CoA + FAD <=> trans-Hex-2-enoyl-CoA + FADH2 (R04751, EC 1.3.8.7). Catalysed by acyl-CoA dehydrogenase: AOC20_02920.
  trans-Hex-2-enoyl-CoA <=> (S)-Hydroxyhexanoyl-CoA. (S)-Hydroxyhexanoyl-CoA <=> trans-Hex-2-enoyl-CoA + H2O (R04749, EC 4.2.1.17). Catalysed by enoyl-CoA hydratase: AOC20_00835.
  3-Oxohexanoyl-CoA <=> Butanoyl-CoA + Acetyl-CoA. Acetyl-CoA + Butanoyl-CoA <=> CoA + 3-Oxohexanoyl-CoA (R01177, EC 2.3.1.9). Catalysed by acetyl-CoA C-acetyltransferase: AOC20_04595.
  Butanoyl-CoA <=> Crotonoyl-CoA. Butanoyl-CoA + FAD <=> FADH2 + Crotonoyl-CoA (R01175, EC 1.3.8.7). Catalysed by acyl-CoA dehydrogenase: AOC20_02920.
  Crotonoyl-CoA <=> (S)-3-Hydroxybutanoyl-CoA. (S)-3-Hydroxybutanoyl-CoA <=> Crotonoyl-CoA + H2O (R03026, EC 4.2.1.17). Catalysed by enoyl-CoA hydratase: AOC20_00835.
  3-Oxopropanoate <=> 3-Hydroxypropanoate. 3-Hydroxypropanoate + NADP+ <=> 3-Oxopropanoate + NADPH + H+ (R09289, EC 1.1.1.-). Catalysed by 3-hydroxy acid dehydrogenase / malonic semialdehyde reductase: AOC20_02000.
  3-Hydroxypropionyl-CoA <=> Propenoyl-CoA. 3-Hydroxypropionyl-CoA <=> Propenoyl-CoA + H2O (R03045, EC 4.2.1.17). Catalysed by enoyl-CoA hydratase: AOC20_00835.
  Propenoyl-CoA <=> Propanoyl-CoA. Propanoyl-CoA + NADP+ <=> Propenoyl-CoA + NADPH + H+ (R00919, EC 1.3.1.-). Catalysed by acrylyl-CoA reductase (NADPH): AOC20_09215.
  3-Methylfumaryl-CoA <=> (3S)-Citramalyl-CoA. 3-Methylfumaryl-CoA + H2O <=> (3S)-Citramalyl-CoA (R09282, EC 4.2.1.153). Catalysed by 3-methylfumaryl-CoA hydratase: AOC20_05995.
  trans,trans-Farnesyl diphosphate <=> Presqualene diphosphate. 2 trans,trans-Farnesyl diphosphate <=> Diphosphate + Presqualene diphosphate (R00702, EC 2.5.1.96). Catalysed by 4,4'-diapophytoene synthase: AOC20_01015.
  Pyruvate <=> Phosphoenolpyruvate. ATP + Pyruvate + H2O <=> AMP + Phosphoenolpyruvate + Orthophosphate (R00199, EC 2.7.9.2). Catalysed by pyruvate, water dikinase: ppsA (AOC20_02705).
  Acetoacetyl-CoA <=> (R)-3-Hydroxybutanoyl-CoA. (R)-3-Hydroxybutanoyl-CoA + NADP+ <=> Acetoacetyl-CoA + NADPH + H+ (R01977, EC 1.1.1.36). Catalysed by acetoacetyl-CoA reductase: AOC20_04580.
  2-Oxoglutarate <=> L-Glutamate. L-Glutamate + NADP+ + H2O <=> 2-Oxoglutarate + Ammonia + NADPH + H+ (R00248, EC 1.4.1.13). Catalysed by glutamate synthase (NADPH) large chain: AOC20_00510; glutamate synthase (NADPH) small chain: AOC20_00515.
  D-Erythrose 4-phosphate + Glycerone phosphate <=> Sedoheptulose 1,7-bisphosphate. Sedoheptulose 1,7-bisphosphate <=> Glycerone phosphate + D-Erythrose 4-phosphate (R01829, EC 4.1.2.13). Catalysed by fructose-bisphosphate aldolase, class II: AOC20_08405.
  5'-Methylthioadenosine <=> 5-Methylthio-D-ribose. 5'-Methylthioadenosine + H2O <=> Adenine + 5-Methylthio-D-ribose (R01401, EC 3.2.2.9). Catalysed by adenosylhomocysteine nucleosidase: AOC20_04370.
  5'-Methylthioadenosine <=> S-Methyl-5-thio-D-ribose 1-phosphate. 5'-Methylthioadenosine + Orthophosphate <=> Adenine + S-Methyl-5-thio-D-ribose 1-phosphate (R01402, EC 2.4.2.28). Catalysed by purine-nucleoside/S-methyl-5'-thioadenosine phosphorylase / adenosine deaminase: pgeF.
  4-Methylthio-2-oxobutanoic acid <=> L-Methionine. 4-Methylthio-2-oxobutanoic acid + L-Glutamate <=> L-Methionine + 2-Oxoglutarate (R07396, EC 2.6.1.57). Catalysed by aromatic-amino-acid transaminase: AOC20_02425.
  Uroporphyrinogen III <=> Precorrin 2. 2 S-Adenosyl-L-methionine + Uroporphyrinogen III <=> 2 S-Adenosyl-L-homocysteine + Precorrin 2 (R03194, EC 2.1.1.107). Catalysed by uroporphyrin-III C-methyltransferase: cobA (AOC20_01810).
  Sirohydrochlorin <=> Cobalt-sirohydrochlorin. Sirohydrochlorin + Cobalt ion <=> Cobalt-sirohydrochlorin + 2 H+ (R05807, EC 4.99.1.3). Catalysed by sirohydrochlorin cobaltochelatase: AOC20_01805.
  5-Oxopentanoate <=> Glutarate. 5-Oxopentanoate + NAD+ + H2O <=> Glutarate + NADH + H+ (R02401, EC 1.2.1.20). Catalysed by succinate-semialdehyde dehydrogenase / glutarate-semialdehyde dehydrogenase: AOC20_01390.
  Glutarate <=> Glutaryl-CoA. Glutarate + Succinyl-CoA <=> Glutaryl-CoA + Succinate (R13035, EC 2.8.3.-). Catalysed by glutaryl-CoA transferase: AOC20_04455.
  Glutaryl-CoA <=> Crotonoyl-CoA. Glutaryl-CoA + Electron-transferring flavoprotein <=> Crotonoyl-CoA + Reduced electron-transferring flavoprotein + CO2 (R02488, EC 1.3.8.6). Catalysed by glutaryl-CoA dehydrogenase: AOC20_03975.
  alpha-D-Glucose 6-phosphate <=> beta-D-Glucose 6-phosphate (R02739, EC 5.3.1.9). Catalysed by glucose-6-phosphate isomerase: pgi.
  2-Phosphoglycolate <=> Glycolate. 2-Phosphoglycolate + H2O <=> Glycolate + Orthophosphate (R01334, EC 3.1.3.18). Catalysed by phosphoglycolate phosphatase: AOC20_02105.
  Glycolate + Oxygen <=> Glyoxylate + Hydrogen peroxide (R00475, EC 1.1.3.15). Catalysed by glycolate dehydrogenase FAD-linked subunit: AOC20_08245; glycolate dehydrogenase FAD-binding subunit: glcE (AOC20_08250); glycolate dehydrogenase iron-sulfur subunit: glcF (AOC20_08255).
  Glyoxylate + L-Glutamate <=> 2-Oxoglutarate + Glycine. Glycine + 2-Oxoglutarate <=> Glyoxylate + L-Glutamate (R00372, EC 2.6.1.44). Catalysed by alanine-glyoxylate transaminase / serine-glyoxylate transaminase / serine-pyruvate transaminase: AOC20_06825.
  Glyoxylate <=> Glycine. L-Alanine + Glyoxylate <=> Pyruvate + Glycine (R00369, EC 2.6.1.44). Catalysed by alanine-glyoxylate transaminase / serine-glyoxylate transaminase / serine-pyruvate transaminase: AOC20_06825.
  Hydroxypyruvate <=> D-Glycerate. D-Glycerate + NADP+ <=> Hydroxypyruvate + NADPH + H+ (R01392, EC 1.1.1.79, 1.1.1.81). Catalysed by glyoxylate/hydroxypyruvate/2-ketogluconate reductase: AOC20_02070.
  Glycine <=> Ammonia. Glycine + Tetrahydrofolate + NAD+ <=> 5,10-Methylenetetrahydrofolate + Ammonia + CO2 + NADH + H+ (R01221, EC 1.4.1.27). Catalysed by dihydrolipoyl dehydrogenase: lpdA; glycine cleavage system H protein: gcvH (AOC20_00135).
  Uridine <=> alpha-D-Ribose 1-phosphate. Uridine + Orthophosphate <=> Uracil + alpha-D-Ribose 1-phosphate (R01876, EC 2.4.2.2). Catalysed by purine/pyrimidine-nucleoside phosphorylase: AOC20_08100.
  Demethylmenaquinol <=> Menaquinol. Demethylmenaquinol + S-Adenosyl-L-methionine <=> Menaquinol + S-Adenosyl-L-homocysteine (R09736, EC 2.1.1.163). Catalysed by demethylmenaquinone methyltransferase / 2-methoxy-6-polyprenyl-1,4-benzoquinol methylase: ubiE.
  Cob(II)yrinate a,c diamide <=> Adenosyl cobyrinate a,c diamide. 2 ATP + 2 Cob(II)yrinate a,c diamide + [Reduced NADPH---hemoprotein reductase] <=> 2 Triphosphate + 2 Adenosyl cobyrinate a,c diamide + [Oxidized NADPH---hemoprotein reductase] (R12184, EC 2.5.1.17). Catalysed by cob(I)alamin adenosyltransferase: AOC20_08240.
  Adenosyl cobyrinate hexaamide <=> Adenosyl cobinamide. ATP + Adenosyl cobyrinate hexaamide + (R)-1-Aminopropan-2-ol <=> ADP + Orthophosphate + Adenosyl cobinamide (R07302, EC 6.3.1.10). Catalysed by adenosylcobinamide-phosphate synthase: AOC20_07175.
  Adenosyl cobyrinate hexaamide <=> Adenosyl cobinamide phosphate. Adenosyl cobyrinate hexaamide + D-1-Aminopropan-2-ol O-phosphate + ATP <=> Adenosyl cobinamide phosphate + ADP + Orthophosphate (R06529, EC 6.3.1.10). Catalysed by adenosylcobinamide-phosphate synthase: AOC20_07175.
  5-Carboxy-2-pentenoyl-CoA <=> (3S)-3-Hydroxyadipyl-CoA. 5-Carboxy-2-pentenoyl-CoA + H2O <=> (3S)-3-Hydroxyadipyl-CoA (R06942, EC 4.2.1.17). Catalysed by enoyl-CoA hydratase: AOC20_00835.
  (3S)-3-Hydroxyadipyl-CoA <=> 3-Oxoadipyl-CoA. (3S)-3-Hydroxyadipyl-CoA + NAD+ <=> 3-Oxoadipyl-CoA + NADH + H+ (R06941, EC 1.1.1.157). Catalysed by 3-hydroxybutyryl-CoA dehydrogenase: AOC20_03660, AOC20_07430, AOC20_07460.
  3,4-Dihydroxy-L-phenylalanine <=> 4,5-seco-Dopa. 3,4-Dihydroxy-L-phenylalanine + Oxygen <=> 4,5-seco-Dopa (R08836, EC 1.13.11.-). Catalysed by 4,5-DOPA dioxygenase extradiol: ygiD (AOC20_07395).
  Coproporphyrin III <=> Fe-coproporphyrin III. Fe-coproporphyrin III + 2 H+ <=> Coproporphyrin III + Fe2+ (R11329, EC 4.99.1.9). Catalysed by protoporphyrin/coproporphyrin ferrochelatase: AOC20_08195.
  Pyruvate <=> L-Alanine. L-Alanine + 2-Oxoglutarate <=> Pyruvate + L-Glutamate (R00258, EC 2.6.1.2). Catalysed by alanine-synthesizing transaminase: AOC20_02335.
  Anthraniloyl-CoA <=> 2-Methylquinolin-4-ol. Anthraniloyl-CoA + 2 Malonyl-CoA <=> 2-Methylquinolin-4-ol + 3 CO2 + 3 CoA (R12049, EC 2.3.1.-). Catalysed by acyl carrier protein: acpP (AOC20_02155).
  Indoleglycerol phosphate <=> Indole. Indoleglycerol phosphate <=> Indole + D-Glyceraldehyde 3-phosphate (R02340, EC 4.2.1.20). Catalysed by tryptophan synthase alpha chain: AOC20_03775; tryptophan synthase beta chain: trpB.
  Acetate <=> Acetyl phosphate. ATP + Acetate <=> ADP + Acetyl phosphate (R00315, EC 2.7.2.1). Catalysed by acetate kinase: AOC20_04305.
  Acetate <=> Acetyl-CoA. ATP + Acetate + CoA <=> AMP + Diphosphate + Acetyl-CoA (R00235, EC 6.2.1.1). Catalysed by acetyl-CoA synthetase: acs (AOC20_05630).

This pathway is Metabolic pathways - Polynucleobacter ibericus.
KEGG pathway piu01100
